Pathway: Phosphonate and phosphinate metabolism - Rhodococcus sp. B7740
KEGG pathway rhb00440
Organism: Rhodococcus sp. B7740 (Prokaryotes > Bacteria > Actinomycetota > Rhodococcus)
Projected from a reference pathway through KEGG orthologs, so not all of it need apply to this organism.
Class: Metabolism > Metabolism of other amino acids

Natural products containing carbon-phosphorous bonds, so-called C-P compounds, are derivatives of phosphonate and phosphinate with substitution of alkyl group for hydrogen of phosphorus-hydrogen bonds. C-P compounds have been found in many organisms, but only protists and bacteria, mostly Actinobacteria, have biosynthetic capacity. A common reaction in the biosynthetic pathway is C-P bond forming reaction from phosphoenolpyruvate (PEP) to phosphonopyruvate (PnPy) catalyzed by PEP phosphomutase. 2-Aminoethylphosphonate (AEP) is the most abundant C-P compound in the natural world. AEP derivatives include phosphonoprotein, phosphonoglycan, and phosphonolipid. Other known C-P compounds are bioactive substances used in medicine (antibiotics) and agriculture (herbicide) such as fosfomycin, FR-33289, rhizocticin, and bialaphos.

Reactions:
* N-Monomethyl-2-aminoethylphosphonate => Phosphonoacetaldehyde. N-Monomethyl-2-aminoethylphosphonate + Oxygen + H2O <=> Phosphonoacetaldehyde + Methylamine + Hydrogen peroxide (R13384, EC 1.5.3.27). Catalysed by 2-(methylaminoethyl)phosphonate oxidase: NY08_2784.
* 2-Aminoethylphosphonate => Phosphonoacetaldehyde. 2-Aminoethylphosphonate + Oxygen + H2O <=> Phosphonoacetaldehyde + Ammonia + Hydrogen peroxide (R13389, EC 1.5.3.27). Catalysed by 2-(methylaminoethyl)phosphonate oxidase: NY08_2784.
